One subsystem of AGORA2 Escherichia coli P0301904 3, a genome-scale metabolic model of Escherichia coli P0301904 3, version 2.01: 19 reactions and 19 genes.

reaction | equation | compartment | EC | gene rule | PMID
2,5-dioxopentanoate:NADP+ 5-oxidoreductase | 2,5-Dioxopentanoate + H2O + NADP+ <-> 2-Oxoglutarate + 2 H+ + NADPH | cytosol | 1.2.1.3, 1.2.1.26 | ECP03019043_RS00360 | -
arabinose-5-phosphate isomerase | D-ribulose 5-phosphate(2-) <-> D-Arabinose 5-phosphate | cytosol | 5.3.1.13 | ECP03019043_RS06225 or ECP03019043_RS07445 | -
D-arabitol dehydrogenase | D-Arabitol + NAD+ <-> H+ + NADH + D-xylulose | cytosol | 1.1.1.11 | ECP03019043_RS12250 | -
xylose isomerase | aldehydo-D-xylose <-> D-xylulose | cytosol | 5.3.1.5 | ECP03019043_RS04510 | -
altronate hydrolase | D-Altronate -> 2-Dehydro-3-deoxy-D-gluconate + H2O | cytosol | 4.2.1.7 | ECP03019043_RS06750 | -
2-dehydro-3-deoxygluconokinase | 2-Dehydro-3-deoxy-D-gluconate + ATP -> 2-Dehydro-3-deoxy-D-gluconate 6-phosphate + ADP + H+ | cytosol | 2.7.1.178, 2.7.1.45 | ECP03019043_RS04710 | -
L-arabinose isomerase | L-arabinose <-> L-Ribulose | cytosol | 5.3.1.4 | ECP03019043_RS22420 | -
glucuronate isomerase (D-glucuronate) | D-glucuronate <-> D-Fructuronate | cytosol | 5.3.1.12 | ECP03019043_RS06745 | -
Mannonate oxidoreductase | D-Mannonate + NAD+ <-> D-Fructuronate + H+ + NADH | cytosol | 1.1.1.57 | ECP03019043_RS15095 or ECP03019043_RS00540 | -
glucuronate isomerase (D-galacturonate) | D-Galacturonate <-> D-Tagaturonate | cytosol | 5.3.1.12 | ECP03019043_RS06745 | -
tagaturonate reductase | D-Altronate + NAD+ <-> H+ + NADH + D-Tagaturonate | cytosol | 1.1.1.58 | ECP03019043_RS15215 | -
3-keto-L-gulonate 6-phosphate decarboxylase | 3-keto-L-gulonate-6-phosphate + H+ -> CO2 + L-Xylulose 5-phosphate | cytosol | 4.1.1.85 | ECP03019043_RS01280 | -
L-ribulose-5-phosphate 3-epimerase | L-Ribulose 5-phosphate <-> L-Xylulose 5-phosphate | cytosol | 5.1.3.22, 5.-.-.- | 1125647.3.3927_38.peg | -
D-mannonate hydrolyase | D-Mannonate -> 2-Dehydro-3-deoxy-D-gluconate + H2O | cytosol | 4.2.1.8 | ECP03019043_RS00545 | -
L-ribulose-phosphate 4-epimerase | L-Ribulose 5-phosphate <-> D-xylulose 5-phosphate(2-) | cytosol | 5.1.3.4 | ECP03019043_RS22425 | -
ribitol dehydrogenase | NAD+ + D-ribitol <-> H+ + NADH + D-ribulose | cytosol | 1.1.1.56 | ECP03019043_RS12235 | -
Rhamnulokinase | ATP + L-xylulose <-> ADP + H+ + L-Xylulose 1-phosphate | cytosol | 2.7.1.5 | ECP03019043_RS02780 | -
3-Dehydro-L-gulonate:NAD+ 2-oxidoreductase | 3-dehydro-L-gulonate + NADP+ <-> (4R,5S)-4,5,6-trihydroxy-2,3-dioxohexanoate + H+ + NADPH | cytosol | 1.1.1.130 | ECP03019043_RS04465 | -
2,3 dioxo-L-gulonate reductase | (4R,5S)-4,5,6-trihydroxy-2,3-dioxohexanoate + H+ + NADH -> 3-dehydro-L-gulonate + NAD+ | cytosol | 1.1.1.- | ECP03019043_RS04465 | -

Genes: ECP03019043_RS00360, ECP03019043_RS04465, ECP03019043_RS06225, ECP03019043_RS07445, ECP03019043_RS12250, ECP03019043_RS06750, ECP03019043_RS22420, ECP03019043_RS04710, ECP03019043_RS06745, ECP03019043_RS01280, ECP03019043_RS15095, ECP03019043_RS00540, ECP03019043_RS00545, 1125647.3.3927_38.peg, ECP03019043_RS22425, ECP03019043_RS12235, ECP03019043_RS02780, ECP03019043_RS15215, ECP03019043_RS04510

Subsystem: Pentose and glucuronate interconversions